One subsystem of AGORA2 Klebsiella pneumoniae subsp pneumoniae KPNIH17, a genome-scale metabolic model of Klebsiella pneumoniae subsp pneumoniae KPNIH17, version 2.01: 12 reactions and 26 genes.
Reactions are grouped by the subsystem they have in other AGORA2 strains.

1. S-Alkyl-L-cysteine S-oxide alkyl-sulfenate-lyase
   S-Alkyl-L-cysteine S-oxide ⇌ 2-aminoacrylic acid + Alkyl sulfenate  (cytoplasm)
   Genes: WP_002882943.1 or WP_004150915.1 or WP_004149836.1 or KPNIH17_RS24035

2. thiol-containing-reductant:hydroperoxide oxidoreductase
   2 Aryl thiol + Hydroperoxide ⇌ H2O + alcohol + Oxidized thiol-containing reductant (R-S-S-R)  (cytoplasm)
   Genes: WP_002913805.1 or WP_002890386.1 or WP_002906030.1

3. 2-mercaptoethanesulfonate,acetoacetate:NADP+ oxidoreductase
   Acetoacetate + Coenzyme M + NADP+ ⇌ CO2 + NADPH + 2-(2-Oxopropylthio)ethanesulfonate  (cytoplasm)
   Genes: WP_002898019.1

4. S-Methyl-3-phospho-1-thio-D-glycerate phosphohydrolase
   H2O + S-Methyl-3-phospho-1-thio-D-glycerate ⇌ H+ + S-Methyl-1-thio-D-glycerate + phosphate  (cytoplasm)
   Genes: WP_002920257.1 or KPNIH17_RS17255

5. Sulfate adenyltransferase, EC 2.7.7.4
   ATP + GTP + H2O + sulfate → 5-adenylyl sulfate(2-) + GDP + phosphate + Diphosphate  (cytoplasm)
   Genes: (KPNIH17_RS19920 or WP_002915160.1) and KPNIH17_RS19925

6. Taurine dioxygenase, EC 1.14.11.17
   2-Oxoglutarate + O2 + Taurine → Aminoacetaldehyde + CO2 + H+ + Sulfite + Succinate  (cytoplasm)
   Genes: KPNIH17_RS21565

7. sulfite reductase (NADPH2), EC 1.8.1.2
   5 H+ + 3 NADPH + Sulfite → 3 H2O + Hydrogen sulfide + 3 NADP+  (cytoplasm)
   Genes: 1128951.3.1558_14.peg or 1128951.3.1559_15.peg

8. Thiosulfate thiol sulfurtransferase
   2 Reduced glutathione + thiosulfate(2-) ⇌ Oxidized glutathione + Hydrogen sulfide + Sulfite  (cytoplasm)
   Genes: WP_002908867.1

9. Thiosulfate Sulfurtransferase, EC 2.8.1.1
   hydrogen cyanide + thiosulfate(2-) ⇌ H+ + Sulfite + thiocyanate  (cytoplasm)
   Genes: KPNIH17_RS17080

10. FMN-dependent monooxygenase taurine
   Reduced FMN + O2 + Taurine → Aminoacetaldehyde + FMN + H2O + H+ + Sulfite  (cytoplasm)
   Genes: KPNIH17_RS10690 or WP_002915347.1 or KPNIH17_RS19745 or KPNIH17_RS13980 or WP_004151832.1 or WP_002898293.1

11. AMP,sulfite:thioredoxin-disulfide oxidoreductase(adenosine-5-phosphosulfate-forming), EC 1.8.4.10
   H2O + Phosphoadenosine phosphosulfate + Reduced thioredoxin → AMP + 2 H+ + phosphate + Sulfite + Oxidized thioredoxin  (cytoplasm)
   Genes: KPNIH17_RS19905 and unknown gene

12. Thioredoxin reductase (EC 1.8.1.9)
   H+ + NADPH + Oxidized thioredoxin ⇌ NADP+ + Reduced thioredoxin  (cytoplasm)
   Genes: KPNIH17_RS10455

Genes: WP_002882943.1, WP_004150915.1, WP_004149836.1, KPNIH17_RS24035, WP_002913805.1, WP_002890386.1, WP_002906030.1, WP_002898019.1, WP_002920257.1, KPNIH17_RS17255, KPNIH17_RS19905, KPNIH17_RS19920, WP_002915160.1, KPNIH17_RS19925, 1128951.3.1558_14.peg, 1128951.3.1559_15.peg, KPNIH17_RS21565, KPNIH17_RS10690, WP_002915347.1, KPNIH17_RS19745, KPNIH17_RS13980, WP_004151832.1, WP_002898293.1, KPNIH17_RS17080, KPNIH17_RS10455, WP_002908867.1

Subsystem: Sulfur metabolism